Pathway: Metabolic pathways - Rhodovulum sp. HP10 (part 7 of 8)
KEGG pathway rhov01100
Organism: Rhodovulum sp. HP10 (Prokaryotes > Bacteria > Alphaproteobacteria > Rhodovulum)
Derived from the reference map by orthology, which does not show that the pathway is active here.

## Further reactions
* 2-(alpha-Hydroxypropyl)thiamine diphosphate <=> Enzyme N6-(S-propyldihydrolipoyl)lysine. 2-(alpha-Hydroxypropyl)thiamine diphosphate + Enzyme N6-(lipoyl)lysine <=> Enzyme N6-(S-propyldihydrolipoyl)lysine + Thiamin diphosphate (R10997, EC 1.2.4.4). Catalysed by 2-oxoisovalerate dehydrogenase E1 component: ACK8CO_11175.
* (S)-3-Methyl-2-oxopentanoic acid <=> [Dihydrolipoyllysine-residue (2-methylpropanoyl)transferase] S-(2-methylbutanoyl)dihydrolipoyllysine. (S)-3-Methyl-2-oxopentanoic acid + Enzyme N6-(lipoyl)lysine <=> [Dihydrolipoyllysine-residue (2-methylpropanoyl)transferase] S-(2-methylbutanoyl)dihydrolipoyllysine + CO2 (R04225, EC 1.2.4.4). Catalysed by 2-oxoisovalerate dehydrogenase E1 component: ACK8CO_11175.
* D-Fructose <=> D-Fructose 6-phosphate. ATP + D-Fructose <=> ADP + D-Fructose 6-phosphate (R00760, EC 2.7.1.4). Catalysed by fructokinase: ACK8CO_04695.
* D-Fructose 1-phosphate <=> Glycerone phosphate. D-Fructose 1-phosphate <=> Glycerone phosphate + D-Glyceraldehyde (R02568, EC 4.1.2.13). Catalysed by fructose-bisphosphate aldolase, class II: fba.
* D-Mannose <=> D-Mannose 6-phosphate. Protein N(pi)-phospho-L-histidine + D-Mannose <=> Protein histidine + D-Mannose 6-phosphate (R02630, EC 2.7.1.191). Catalysed by mannose PTS system EIIA component: ACK8CO_12185.
* alpha-D-Glucose <=> beta-D-Glucose (R01602, EC 5.1.3.3). Catalysed by aldose 1-epimerase: ACK8CO_02740.
* beta-D-Glucose <=> beta-D-Glucose 6-phosphate. ATP + beta-D-Glucose <=> ADP + beta-D-Glucose 6-phosphate (R01600, EC 2.7.1.2). Catalysed by glucokinase: ACK8CO_00655.
* alpha-D-Glucose <=> Dextrin. Dextrin + H2O <=> D-Glucose + Dextrin (R01791, EC 3.2.1.3). Catalysed by glucoamylase: ACK8CO_17780.
* CTP <=> CMP. CTP + H2O <=> CMP + Diphosphate (R00515, EC 3.6.1.9, 3.6.1.-). Catalysed by nucleoside triphosphate diphosphatase: mazG; nucleoside triphosphate pyrophosphatase: ACK8CO_09400, ACK8CO_09700.
* CMP <=> Cytidine. CMP + H2O <=> Cytidine + Orthophosphate (R00511, EC 3.1.3.5). Catalysed by 5'/3'-nucleotidase: surE; 5'-nucleotidase / UDP-sugar diphosphatase: ACK8CO_17920.
* Cytidine <=> Uridine. Cytidine + H2O <=> Uridine + Ammonia (R01878, EC 3.5.4.5). Catalysed by cytidine deaminase: ACK8CO_16055.
* Uracil <=> Cytosine. Cytosine + H2O <=> Uracil + Ammonia (R00974, EC 3.5.4.1). Catalysed by cytosine/creatinine deaminase: ACK8CO_14240.
* CDP <=> CMP. ATP + CMP <=> ADP + CDP (R00512, EC 2.7.4.25). Catalysed by CMP/dCMP kinase: cmk (ACK8CO_15235).
* dCTP <=> dUTP. dCTP + H2O <=> dUTP + Ammonia (R02325, EC 3.5.4.13). Catalysed by dCTP deaminase: ACK8CO_03005.
* dUDP <=> dUMP. ATP + dUMP <=> ADP + dUDP (R02098, EC 2.7.4.9). Catalysed by dTMP kinase: tmk.
* L-Lysine <=> (3S)-3,6-Diaminohexanoate (R00461, EC 5.4.3.2). Catalysed by lysine 2,3-aminomutase: ACK8CO_01615.
* Glutaconyl-1-CoA <=> Crotonoyl-CoA. Glutaconyl-1-CoA <=> Crotonoyl-CoA + CO2 (R03028, EC 1.3.8.6, 7.2.4.5). Catalysed by carboxybiotin decarboxylase: ACK8CO_02320.
* D-Lysine <=> 6-Amino-2-oxohexanoate. D-Lysine + 2-Oxo acid <=> 6-Amino-2-oxohexanoate + D-Amino acid (R02851, EC 2.6.1.21). Catalysed by D-alanine transaminase: ACK8CO_16735.
* L-Serine <=> Dehydroalanine. L-Serine <=> Dehydroalanine + H2O (R00590, EC 4.3.1.17). Catalysed by L-serine dehydratase: ACK8CO_14435.
* L-Serine <=> 5,10-Methylenetetrahydromethanopterin. L-Serine + 5,6,7,8-Tetrahydromethanopterin <=> 5,10-Methylenetetrahydromethanopterin + Glycine + H2O (R09099, EC 2.1.2.1). Catalysed by glycine hydroxymethyltransferase: glyA.
* N-Acetyl-D-glucosamine <=> N-Acetyl-alpha-D-glucosamine 1-phosphate. N-Acetyl-D-glucosamine + ATP <=> N-Acetyl-alpha-D-glucosamine 1-phosphate + ADP (R08968, EC 2.7.1.162, 2.7.1.-). Catalysed by N-acetylmuramate 1-kinase: ACK8CO_09490.
* Chitobiose <=> N-Acetyl-D-glucosamine. Chitobiose + H2O <=> 2 N-Acetyl-D-glucosamine (R00022, EC 3.2.1.52). Catalysed by beta-N-acetylhexosaminidase: nagZ (ACK8CO_18265).
* Uroporphyrinogen I <=> Coproporphyrinogen I. Uroporphyrinogen I <=> Coproporphyrinogen I + 4 CO2 (R04972, EC 4.1.1.37). Catalysed by uroporphyrinogen decarboxylase: hemE.
* Protoporphyrin <=> Magnesium protoporphyrin. ATP + Protoporphyrin + Magnesium cation + H2O <=> ADP + Orthophosphate + Magnesium protoporphyrin + 2 H+ (R03877, EC 6.6.1.1). Catalysed by magnesium chelatase subunit H: ACK8CO_07270; magnesium chelatase subunit I: bchI (ACK8CO_07205).
* Magnesium protoporphyrin <=> Magnesium protoporphyrin monomethyl ester. S-Adenosyl-L-methionine + Magnesium protoporphyrin <=> S-Adenosyl-L-homocysteine + Magnesium protoporphyrin monomethyl ester (R04237, EC 2.1.1.11). Catalysed by magnesium-protoporphyrin O-methyltransferase: bchM (ACK8CO_07260).
* Links NADPH + Magnesium protoporphyrin monomethyl ester and NADP+ + Divinylprotochlorophyllide. Magnesium protoporphyrin monomethyl ester + 3 NADPH + 3 H+ + 3 Oxygen <=> Divinylprotochlorophyllide + 3 NADP+ + 5 H2O (R10068, EC 1.14.13.81). Catalysed by magnesium-protoporphyrin IX monomethyl ester (oxidative) cyclase: acsF (ACK8CO_07230).
* Divinylprotochlorophyllide <=> Protochlorophyllide. Divinylprotochlorophyllide + 2 H+ <=> Protochlorophyllide (R06271). Catalysed by divinyl protochlorophyllide a 8-vinyl-reductase: bchJ (ACK8CO_04465).
* Chlorophyllide <=> Chlorophyll a. Chlorophyllide + Phytyl diphosphate <=> Chlorophyll a + Diphosphate (R06284, EC 2.5.1.62). Catalysed by chlorophyll/bacteriochlorophyll a synthase: chlG (ACK8CO_07300).
* Protochlorophyllide <=> Chlorophyllide. Chlorophyllide + Oxidized ferredoxin + 2 ADP + 2 Orthophosphate <=> Protochlorophyllide + Reduced ferredoxin + 2 ATP + 2 H2O (R06282, EC 1.3.7.7). Catalysed by light-independent protochlorophyllide reductase subunit L: bchL (ACK8CO_07265); light-independent protochlorophyllide reductase subunit N: ACK8CO_07280; light-independent protochlorophyllide reductase subunit B: bchB (ACK8CO_07275).
* Divinylprotochlorophyllide <=> Protochlorophyllide. Divinylprotochlorophyllide + NADPH + H+ <=> Protochlorophyllide + NADP+ (R06896, EC 1.3.1.75). Catalysed by divinyl chlorophyllide a 8-vinyl-reductase: ACK8CO_01365.
* Heme O <=> Heme A. Heme O + H2O + 2 Acceptor <=> Heme A + 2 Reduced acceptor (R07412, EC 1.17.99.9). Catalysed by heme a synthase: ACK8CO_02585.
* Hydroxyproline <=> L-1-Pyrroline-3-hydroxy-5-carboxylate. Hydroxyproline + NAD+ <=> L-1-Pyrroline-3-hydroxy-5-carboxylate + NADH + H+ (R03291, EC 1.5.1.2). Catalysed by pyrroline-5-carboxylate reductase: proC.
* Hydroxyproline <=> L-1-Pyrroline-3-hydroxy-5-carboxylate. Hydroxyproline + NADP+ <=> L-1-Pyrroline-3-hydroxy-5-carboxylate + NADPH + H+ (R03293, EC 1.5.1.2). Catalysed by pyrroline-5-carboxylate reductase: proC.
* alpha-D-Ribose 1-phosphate <=> D-Ribose 5-phosphate (R01057, EC 5.4.2.2, 5.4.2.7). Catalysed by phosphoglucomutase: ACK8CO_14055; phosphopentomutase: ACK8CO_16065.
* UMP <=> UTP. UTP + H2O <=> UMP + Diphosphate (R00662, EC 3.6.1.9, 3.6.1.-). Catalysed by nucleoside triphosphate diphosphatase: mazG; nucleoside triphosphate pyrophosphatase: ACK8CO_09400, ACK8CO_09700.
* UMP <=> Uridine. UMP + H2O <=> Uridine + Orthophosphate (R00963, EC 3.1.3.5). Catalysed by 5'/3'-nucleotidase: surE; 5'-nucleotidase / UDP-sugar diphosphatase: ACK8CO_17920.
* UMP <=> Uracil. UMP + Diphosphate <=> Uracil + 5-Phospho-alpha-D-ribose 1-diphosphate (R00966, EC 2.4.2.9). Catalysed by uracil phosphoribosyltransferase: upp (ACK8CO_16075).
* Thiamin diphosphate <=> Thiamin triphosphate. Thiamin diphosphate + ADP <=> Thiamin triphosphate + AMP (R11319, EC 2.7.4.3). Catalysed by adenylate kinase: ACK8CO_12415.
* Inositol 1-phosphate <=> myo-Inositol. Inositol 1-phosphate + H2O <=> myo-Inositol + Orthophosphate (R01185, EC 3.1.3.25). Catalysed by myo-inositol-1(or 4)-monophosphatase: ACK8CO_07840, ACK8CO_18425.
* Menaquinone <=> Menaquinol. Menaquinone + H+ + NADH <=> Menaquinol + NAD+ (R02964, EC 1.6.5.2). Catalysed by NAD(P)H dehydrogenase (quinone): wrbA (ACK8CO_15555).
* 2-Polyprenyl-6-methoxyphenol <=> 2-Polyprenyl-6-methoxy-1,4-benzoquinone. 2-Polyprenyl-6-methoxyphenol + Oxygen <=> 2-Polyprenyl-6-methoxy-1,4-benzoquinone + H2O (R08773, EC 1.14.13.-). Catalysed by 2-octaprenyl-6-methoxyphenol hydroxylase: ACK8CO_07180, ACK8CO_14880.
* 2-Polyprenyl-6-methoxy-1,4-benzoquinone <=> 2-Polyprenyl-3-methyl-6-methoxy-1,4-benzoquinone. 2-Polyprenyl-6-methoxy-1,4-benzoquinone + S-Adenosyl-L-methionine <=> 2-Polyprenyl-3-methyl-6-methoxy-1,4-benzoquinone + S-Adenosyl-L-homocysteine (R08774). Catalysed by demethylmenaquinone methyltransferase / 2-methoxy-6-polyprenyl-1,4-benzoquinol methylase: ubiE.
* Links Ubiquinol and Ubiquinone. 2 Ubiquinol + Oxygen + 4 H+ <=> 2 Ubiquinone + 2 H2O + 4 H+ (R11325, EC 7.1.1.7). Catalysed by cytochrome bd ubiquinol oxidase subunit I: ACK8CO_13325; cytochrome bd ubiquinol oxidase subunit II: cydB (ACK8CO_13320).
* meso-2,6-Diaminoheptanedioate <=> UDP-N-acetylmuramoyl-L-alanyl-gamma-D-glutamyl-meso-2,6-diaminopimelate. ATP + UDP-N-acetylmuramoyl-L-alanyl-D-glutamate + meso-2,6-Diaminoheptanedioate <=> ADP + Orthophosphate + UDP-N-acetylmuramoyl-L-alanyl-gamma-D-glutamyl-meso-2,6-diaminopimelate (R02788, EC 6.3.2.13). Catalysed by UDP-N-acetylmuramoyl-L-alanyl-D-glutamate--2,6-diaminopimelate ligase: ACK8CO_15910.
* UDP-N-acetylmuramoyl-L-alanyl-gamma-D-glutamyl-meso-2,6-diaminopimelate <=> UDP-N-acetylmuramoyl-L-alanyl-D-glutamyl-6-carboxy-L-lysyl-D-alanyl-D-alanine. ATP + UDP-N-acetylmuramoyl-L-alanyl-gamma-D-glutamyl-meso-2,6-diaminopimelate + D-Alanyl-D-alanine <=> ADP + Orthophosphate + UDP-N-acetylmuramoyl-L-alanyl-D-glutamyl-6-carboxy-L-lysyl-D-alanyl-D-alanine (R04617, EC 6.3.2.10). Catalysed by UDP-N-acetylmuramoyl-tripeptide--D-alanyl-D-alanine ligase: ACK8CO_15915.
* UDP-N-acetylmuramoyl-L-alanyl-D-glutamyl-6-carboxy-L-lysyl-D-alanyl-D-alanine <=> Undecaprenyl-diphospho-N-acetylmuramoyl-L-alanyl-D-glutamyl-meso-2,6-diaminopimeloyl-D-alanyl-D-alanine. UDP-N-acetylmuramoyl-L-alanyl-D-glutamyl-6-carboxy-L-lysyl-D-alanyl-D-alanine + di-trans,poly-cis-Undecaprenyl phosphate <=> UMP + Undecaprenyl-diphospho-N-acetylmuramoyl-L-alanyl-D-glutamyl-meso-2,6-diaminopimeloyl-D-alanyl-D-alanine (R05630, EC 2.7.8.13). Catalysed by phospho-N-acetylmuramoyl-pentapeptide-transferase: mraY (ACK8CO_15920).
* Undecaprenyl-diphospho-N-acetylmuramoyl-L-alanyl-D-glutamyl-meso-2,6-diaminopimeloyl-D-alanyl-D-alanine <=> Undecaprenyl-diphospho-N-acetylmuramoyl-(N-acetylglucosamine)-L-alanyl-D-glutamyl-meso-2,6-diaminopimeloyl-D-alanyl-D-alanine. Undecaprenyl-diphospho-N-acetylmuramoyl-L-alanyl-D-glutamyl-meso-2,6-diaminopimeloyl-D-alanyl-D-alanine + UDP-N-acetyl-alpha-D-glucosamine <=> Undecaprenyl-diphospho-N-acetylmuramoyl-(N-acetylglucosamine)-L-alanyl-D-glutamyl-meso-2,6-diaminopimeloyl-D-alanyl-D-alanine + UDP (R05032, EC 2.4.1.227). Catalysed by UDP-N-acetylglucosamine--N-acetylmuramyl-(pentapeptide) pyrophosphoryl-undecaprenol N-acetylglucosamine transferase: ACK8CO_03880.
* UDP-glucose <=> D-Glucose 1-phosphate. UDP-glucose + H2O <=> UMP + D-Glucose 1-phosphate (R00287, EC 3.6.1.9). Catalysed by nucleoside triphosphate diphosphatase: mazG.
* Sucrose <=> D-Glucose + D-Fructose. Sucrose + H2O <=> D-Fructose + D-Glucose (R00801, EC 3.2.1.20). Catalysed by alpha-glucosidase: ACK8CO_00630.
* Sucrose <=> D-Glucose 1-phosphate. Sucrose + Orthophosphate <=> D-Fructose + D-Glucose 1-phosphate (R00803, EC 2.4.1.7). Catalysed by sucrose phosphorylase: ACK8CO_13350.
* Cellobiose <=> D-Glucose. Cellobiose + H2O <=> 2 D-Glucose (R00306, EC 3.2.1.21). Catalysed by beta-glucosidase: ACK8CO_17790; beta-glucosidase: ACK8CO_00650.
* Cellodextrin <=> Cellobiose. Cellodextrin + (n-2) H2O <=> (n-2) D-Glucose + Cellobiose (R02887, EC 3.2.1.21). Catalysed by beta-glucosidase: ACK8CO_17790; beta-glucosidase: ACK8CO_00650.
* beta-D-Glucoside <=> D-Glucose. beta-D-Glucoside + H2O <=> D-Glucose + ROH (R03527, EC 3.2.1.21). Catalysed by beta-glucosidase: ACK8CO_17790; beta-glucosidase: ACK8CO_00650.
* D-Glucuronolactone <=> D-Glucarate. D-Glucuronolactone + NAD+ + 2 H2O <=> D-Glucarate + NADH + H+ (R02957, EC 1.2.1.3). Catalysed by aldehyde dehydrogenase (NAD+): ACK8CO_14675, ACK8CO_14730.
* 3-Dehydro-L-gulonate <=> 3-Dehydro-L-gulonate 6-phosphate. 3-Dehydro-L-gulonate + ATP <=> 3-Dehydro-L-gulonate 6-phosphate + ADP (R07127, EC 2.7.1.53). Catalysed by L-xylulokinase: ACK8CO_13190.
* L-Xylulose <=> L-Xylulose 5-phosphate. ATP + L-Xylulose <=> ADP + L-Xylulose 5-phosphate (R01901, EC 2.7.1.53). Catalysed by L-xylulokinase: ACK8CO_13190.
* O-Succinyl-L-homoserine <=> L-Homocysteine. O-Succinyl-L-homoserine + Hydrogen sulfide <=> L-Homocysteine + Succinate (R01288, EC 2.5.1.-). Catalysed by O-succinylhomoserine sulfhydrylase: metZ (ACK8CO_05650).
* Indole-3-acetaldehyde <=> Indole-3-acetate. Indole-3-acetaldehyde + NAD+ + H2O <=> Indole-3-acetate + NADH + H+ (R02678, EC 1.2.1.3). Catalysed by aldehyde dehydrogenase (NAD+): ACK8CO_14675, ACK8CO_14730.
* (Indol-3-yl)acetamide <=> Indole-3-acetate. (Indol-3-yl)acetamide + H2O <=> Indole-3-acetate + Ammonia (R03096, EC 3.5.1.4). Catalysed by amidase: ACK8CO_01660, ACK8CO_13780.
* L-Formylkynurenine <=> Formylanthranilate. L-Formylkynurenine + H2O <=> Formylanthranilate + L-Alanine (R03936, EC 3.7.1.3). Catalysed by kynureninase: kynU.
* Anthranilate <=> L-Kynurenine. L-Kynurenine + H2O <=> Anthranilate + L-Alanine (R00987, EC 3.7.1.3). Catalysed by kynureninase: kynU.
* 3-Hydroxyanthranilate <=> Cinnavalininate. 2 3-Hydroxyanthranilate + 4 Oxygen <=> Cinnavalininate + 2 Superoxide + 2 Hydrogen peroxide + 2 H+ (R02670, EC 1.11.1.21). Catalysed by catalase-peroxidase: katG.
* Nicotinate D-ribonucleotide <=> Nicotinate. Nicotinate D-ribonucleotide + Diphosphate + ADP + Orthophosphate <=> Nicotinate + 5-Phospho-alpha-D-ribose 1-diphosphate + ATP + H2O + H+ (R01724, EC 6.3.4.21). Catalysed by nicotinate phosphoribosyltransferase: pncB (ACK8CO_06485).
* Nicotinate <=> Nicotinamide. Nicotinamide + H2O <=> Nicotinate + Ammonia (R01268, EC 3.5.1.19). Catalysed by nicotinamidase/pyrazinamidase: pncA (ACK8CO_06490).
* Nicotinate D-ribonucleotide <=> Deamino-NAD+. Deamino-NAD+ + H2O <=> AMP + Nicotinate D-ribonucleotide (R03004, EC 3.6.1.22, 3.6.1.9). Catalysed by NAD+ diphosphatase: nudC (ACK8CO_07115); nucleoside triphosphate diphosphatase: mazG.
* Nicotinate D-ribonucleotide <=> Nicotinate D-ribonucleoside. Nicotinate D-ribonucleotide + H2O <=> Nicotinate D-ribonucleoside + Orthophosphate (R03346, EC 3.1.3.5). Catalysed by 5'/3'-nucleotidase: surE; 5'-nucleotidase / UDP-sugar diphosphatase: ACK8CO_17920.
* Nicotinate D-ribonucleoside <=> Nicotinate. Nicotinate D-ribonucleoside + Orthophosphate <=> Nicotinate + alpha-D-Ribose 1-phosphate + H+ (R02295, EC 2.4.2.1). Catalysed by purine-nucleoside phosphorylase: deoD.
* NAD+ <=> NADP+. ATP + NAD+ <=> ADP + NADP+ (R00104, EC 2.7.1.23). Catalysed by NAD+ kinase: ACK8CO_16030.
* NAD+ <=> Nicotinamide. NAD+ + Histone N6-acetyl-L-lysine + H2O <=> Nicotinamide + Histone-L-lysine + O-Acetyl-ADP-ribose + H+ (R10633, EC 2.3.1.286). Catalysed by NAD-dependent protein deacetylase/lipoamidase: ACK8CO_03640.
* NAD+ <=> Nicotinamide. NAD+ + Protein N6-acetyl-L-lysine + H2O <=> Nicotinamide + Protein lysine + O-Acetyl-ADP-ribose + H+ (R10634, EC 2.3.1.286). Catalysed by NAD-dependent protein deacetylase/lipoamidase: ACK8CO_03640.
* NAD+ <=> NADP+. NADPH + NAD+ + H+ <=> NADP+ + NADH + H+ (R13176, EC 7.1.1.1). Catalysed by proton-translocating NAD(P)+ transhydrogenase subunit alpha: ACK8CO_03255; proton-translocating NAD(P)+ transhydrogenase subunit beta: ACK8CO_03250.
* dGDP <=> dGTP. dGTP + Pyruvate <=> dGDP + Phosphoenolpyruvate (R01858, EC 2.7.1.40). Catalysed by pyruvate kinase: pyk.
* dGDP <=> dGMP. ATP + dGMP <=> ADP + dGDP (R02090, EC 2.7.4.8). Catalysed by guanylate kinase: gmk.
* dCDP <=> dCMP. ATP + dCMP <=> ADP + dCDP (R01665, EC 2.7.4.25). Catalysed by CMP/dCMP kinase: cmk.
* Links Enzyme N6-(lipoyl)lysine + 4-Methyl-2-oxopentanoate and [Dihydrolipoyllysine-residue (2-methylpropanoyl)transferase] S-(3-methylbutanoyl)dihydrolipoyllysine. 4-Methyl-2-oxopentanoate + Enzyme N6-(lipoyl)lysine <=> [Dihydrolipoyllysine-residue (2-methylpropanoyl)transferase] S-(3-methylbutanoyl)dihydrolipoyllysine + CO2 (R01702, EC 1.2.4.4). Catalysed by 2-oxoisovalerate dehydrogenase E1 component: ACK8CO_11175.
* 2-(alpha-D-Mannosyl)-3-phosphoglycerate <=> 2-O-(alpha-D-Mannosyl)-D-glycerate. 2-(alpha-D-Mannosyl)-3-phosphoglycerate + H2O <=> 2-O-(alpha-D-Mannosyl)-D-glycerate + Orthophosphate (R05790, EC 3.1.3.70). Catalysed by mannosyl-3-phosphoglycerate phosphatase: ACK8CO_13360.
* L-Alanine <=> Pyruvate. L-Alanine + NAD+ + H2O <=> Pyruvate + Ammonia + NADH + H+ (R00396, EC 1.4.1.1). Catalysed by alanine dehydrogenase: ald (ACK8CO_07135).
* L-Alanine <=> D-Alanine (R00401, EC 5.1.1.1). Catalysed by alanine racemase: alr (ACK8CO_18700).
* 2,3-Dihydroxytoluene <=> 2-Hydroxy-6-keto-2,4-heptadienoate. 2,3-Dihydroxytoluene + Oxygen <=> 2-Hydroxy-6-keto-2,4-heptadienoate (R04089, EC 1.13.11.2). Catalysed by catechol 2,3-dioxygenase: ACK8CO_04975.
* Formate <=> CO2. Formate + NAD+ <=> H+ + CO2 + NADH (R00519, EC 1.17.1.9). Catalysed by formate dehydrogenase major subunit: fdhF (ACK8CO_03110); formate dehydrogenase iron-sulfur subunit: ACK8CO_03105; formate dehydrogenase subunit delta: ACK8CO_03120; formate dehydrogenase subunit gamma: ACK8CO_03100.
* 4-Guanidinobutanamide <=> 4-Guanidinobutanoate. 4-Guanidinobutanamide + H2O <=> 4-Guanidinobutanoate + Ammonia (R03180, EC 3.5.1.4). Catalysed by amidase: ACK8CO_01660, ACK8CO_13780.
* D-Arginine <=> 5-Guanidino-2-oxopentanoate. D-Arginine + 2-Oxo acid <=> 5-Guanidino-2-oxopentanoate + D-Amino acid (R02924, EC 2.6.1.21). Catalysed by D-alanine transaminase: ACK8CO_16735.
* Indole <=> L-Tryptophan. L-Serine + Indole <=> L-Tryptophan + H2O (R00674, EC 4.2.1.20). Catalysed by tryptophan synthase alpha chain: trpA; tryptophan synthase beta chain: trpB.
* Pyridoxal phosphate <=> Pyridoxamine phosphate. Pyridoxamine phosphate + H2O + Oxygen <=> Pyridoxal phosphate + Ammonia + Hydrogen peroxide (R00277, EC 1.4.3.5). Catalysed by pyridoxamine 5'-phosphate oxidase: pdxH.
* Pyridoxamine phosphate <=> Pyridoxamine. ATP + Pyridoxamine <=> ADP + Pyridoxamine phosphate (R02493, EC 2.7.1.35). Catalysed by pyridoxine kinase: pdxY, ACK8CO_13405.
* Thymine <=> Thymidine. Thymidine + Orthophosphate <=> Thymine + 2-Deoxy-D-ribose 1-phosphate (R01570, EC 2.4.2.4). Catalysed by thymidine phosphorylase: ACK8CO_16060.
* dTTP <=> dTMP. dTTP + H2O <=> dTMP + Diphosphate (R11323, EC 3.6.1.9, 3.6.1.-). Catalysed by nucleoside triphosphate diphosphatase: mazG; nucleoside triphosphate pyrophosphatase: ACK8CO_09400, ACK8CO_09700.
* Thymidine <=> dTMP. dTMP + H2O <=> Thymidine + Orthophosphate (R01569, EC 3.1.3.5, 3.1.3.89). Catalysed by 5'/3'-nucleotidase: surE; 5'-nucleotidase: ACK8CO_09530; 5'-nucleotidase / UDP-sugar diphosphatase: ACK8CO_17920.
* 3-Hydroxypimeloyl-CoA <=> 3-Oxopimeloyl-CoA. 3-Hydroxypimeloyl-CoA + NAD+ <=> 3-Oxopimeloyl-CoA + NADH + H+ (R05305, EC 1.1.1.35). Catalysed by 3-hydroxyacyl-CoA dehydrogenase / enoyl-CoA hydratase / 3-hydroxybutyryl-CoA epimerase: ACK8CO_16100; 3-hydroxyacyl-CoA dehydrogenase: ACK8CO_04255.
* Biotin <=> Biotinyl-5'-AMP. ATP + Biotin <=> Diphosphate + Biotinyl-5'-AMP (R01074, EC 6.3.4.15). Catalysed by BirA family transcriptional regulator, biotin operon repressor / biotin---[acetyl-CoA-carboxylase] ligase: ACK8CO_03365.
* Biotinyl-5'-AMP <=> Holo-[carboxylase]. Biotinyl-5'-AMP + Apo-[carboxylase] <=> AMP + Holo-[carboxylase] (R05145, EC 6.3.4.15). Catalysed by BirA family transcriptional regulator, biotin operon repressor / biotin---[acetyl-CoA-carboxylase] ligase: ACK8CO_03365.
* (S)-Allantoin <=> (R)(-)-Allantoin (R03925, EC 5.1.99.3). Catalysed by allantoin racemase: ACK8CO_04510, ACK8CO_13230.
* (S)-Ureidoglycine <=> (S)-Ureidoglycolate. (S)-Ureidoglycine + H2O <=> (S)-Ureidoglycolate + Ammonia (R05554, EC 3.5.3.26). Catalysed by (S)-ureidoglycine aminohydrolase: ACK8CO_01570.
* (S)-Ureidoglycolate <=> Urea. (S)-Ureidoglycolate <=> Glyoxylate + Urea (R00776, EC 4.3.2.3). Catalysed by ureidoglycolate lyase: ACK8CO_01565.
* Urea <=> HCO3-. Urea + 2 H2O <=> HCO3- + 2 Ammonia (R13420, EC 3.5.1.5). Catalysed by urease subunit alpha: ureC (ACK8CO_17700); urease subunit beta: ACK8CO_17685; urease subunit gamma: ACK8CO_17680.
* HCO3- <=> CO2. HCO3- + H+ <=> CO2 + H2O (R10092, EC 4.2.1.1). Catalysed by carbonic anhydrase: ACK8CO_08850.
* Starch <=> alpha-D-Glucose. Starch + H2O <=> D-Glucose + Starch (R01790, EC 3.2.1.3). Catalysed by glucoamylase: ACK8CO_17780.
* Maltose <=> D-Glucose. Maltose + H2O <=> 2 D-Glucose (R00028, EC 3.2.1.20). Catalysed by alpha-glucosidase: ACK8CO_00630.
* Maltose <=> D-Glucose. Amylose + n D-Glucose <=> n Maltose (R05196, EC 2.4.1.25). Catalysed by 4-alpha-glucanotransferase: malQ.
* S-Adenosyl-L-homocysteine <=> S-Inosyl-L-homocysteine. S-Adenosyl-L-homocysteine + H2O <=> S-Inosyl-L-homocysteine + Ammonia (R00193, EC 3.5.4.28). Catalysed by 5-methylthioadenosine/S-adenosylhomocysteine deaminase: ACK8CO_04530.
* 4a-Hydroxytetrahydrobiopterin <=> Dihydrobiopterin. 4a-Hydroxytetrahydrobiopterin <=> Dihydrobiopterin + H2O (R04734, EC 4.2.1.96). Catalysed by 4a-hydroxytetrahydrobiopterin dehydratase: ACK8CO_08680.
* Naringenin <=> Naringenin 7-O-beta-D-glucoside. Naringenin 7-O-beta-D-glucoside + H2O <=> Naringenin + beta-D-Glucose (R13081, EC 3.2.1.21). Catalysed by beta-glucosidase: ACK8CO_17790; beta-glucosidase: ACK8CO_00650.
* 1-Hydroxy-1,2-dihydrolycopene <=> 3,4-Dihydroanhydrorhodovibrin. 1-Hydroxy-1,2-dihydrolycopene + S-Adenosyl-L-methionine <=> 3,4-Dihydroanhydrorhodovibrin + S-Adenosyl-L-homocysteine (R07527, EC 2.1.1.210). Catalysed by demethylspheroidene O-methyltransferase: ACK8CO_10165.
* 3,4-Dihydroanhydrorhodovibrin <=> 3',4'-Dihydrorhodovibrin. 3,4-Dihydroanhydrorhodovibrin + H2O <=> 3',4'-Dihydrorhodovibrin (R07528, EC 4.2.1.131). Catalysed by carotenoid 1,2-hydratase: crtC.
* 3',4'-Dihydrorhodovibrin <=> 3,4,3',4'-Tetrahydrospirilloxanthin. 3',4'-Dihydrorhodovibrin + S-Adenosyl-L-methionine <=> 3,4,3',4'-Tetrahydrospirilloxanthin + S-Adenosyl-L-homocysteine (R07529, EC 2.1.1.210). Catalysed by demethylspheroidene O-methyltransferase: ACK8CO_10165.
* Spirilloxanthin <=> 2-Ketospirilloxanthin. Spirilloxanthin + 2 Oxygen + 4 Reduced ferredoxin + 4 H+ <=> 2-Ketospirilloxanthin + 3 H2O + 4 Oxidized ferredoxin (R07525, EC 1.14.15.9). Catalysed by spheroidene monooxygenase: ACK8CO_07200.
* 2-Ketospirilloxanthin <=> 2,2'-Diketospirilloxanthin. 2-Ketospirilloxanthin + 2 Oxygen + 4 Reduced ferredoxin + 4 H+ <=> 2,2'-Diketospirilloxanthin + 3 H2O + 4 Oxidized ferredoxin (R07526, EC 1.14.15.9). Catalysed by spheroidene monooxygenase: ACK8CO_07200.
* (S)-3-Sulfolactate <=> 3-Sulfopyruvate. (S)-3-Sulfolactate + NAD+ <=> 3-Sulfopyruvate + NADH + H+ (R05693, EC 1.1.1.310). Catalysed by (S)-sulfolactate dehydrogenase: ACK8CO_09930.
* (2R)-3-Sulfolactate <=> 3-Sulfopyruvate. (2R)-3-Sulfolactate + NADP+ <=> 3-Sulfopyruvate + NADPH + H+ (R07137, EC 1.1.1.338). Catalysed by (2R)-3-sulfolactate dehydrogenase (NADP+): ACK8CO_09925.
* (2R)-3-Sulfolactate <=> Pyruvate. (2R)-3-Sulfolactate <=> Pyruvate + HSO3- (R07633, EC 4.4.1.24). Catalysed by (2R)-sulfolactate sulfo-lyase subunit alpha: ACK8CO_09940; (2R)-sulfolactate sulfo-lyase subunit beta: ACK8CO_09935.
* (S)-4-Hydroxymandelonitrile <=> Dhurrin. Dhurrin + H2O <=> (S)-4-Hydroxymandelonitrile + beta-D-Glucose (R10035, EC 3.2.1.21). Catalysed by beta-glucosidase: ACK8CO_17790; beta-glucosidase: ACK8CO_00650.
* Reduced FMN <=> Dimethylbenzimidazole. Reduced FMN + Oxygen <=> Dimethylbenzimidazole + D-Erythrose 4-phosphate + H2O (R09083, EC 1.13.11.79). Catalysed by 5,6-dimethylbenzimidazole synthase: bluB (ACK8CO_05910).
* S-(Hydroxymethyl)glutathione <=> S-Formylglutathione. S-(Hydroxymethyl)glutathione + NAD+ <=> S-Formylglutathione + NADH + H+ (R06983, EC 1.1.1.284). Catalysed by S-(hydroxymethyl)glutathione dehydrogenase / alcohol dehydrogenase: ACK8CO_12120.
* S-Formylglutathione <=> Formate. S-Formylglutathione + H2O <=> Formate + Glutathione (R00527, EC 3.1.2.12). Catalysed by S-formylglutathione hydrolase: fghA (ACK8CO_08805).
* Trimethylamine <=> Trimethylamine N-oxide. Trimethylamine + 2 Ferricytochrome c + H2O <=> Trimethylamine N-oxide + 2 Ferrocytochrome c + 2 H+ (R02560, EC 1.7.2.3). Catalysed by trimethylamine-N-oxide reductase (cytochrome c): torA (ACK8CO_11235).
* Molybdoenzyme molybdenum cofactor <=> Guanylyl molybdenum cofactor. Molybdoenzyme molybdenum cofactor + GTP <=> Guanylyl molybdenum cofactor + Diphosphate (R11581, EC 2.7.7.77). Catalysed by molybdenum cofactor guanylyltransferase: mobA (ACK8CO_16600).
* 5-Oxoproline <=> L-Glutamate. ATP + 5-Oxoproline + 2 H2O <=> ADP + Orthophosphate + L-Glutamate (R00251, EC 3.5.2.9). Catalysed by 5-oxoprolinase (ATP-hydrolysing): ACK8CO_13260.
* Propanoate <=> Propanoyl-CoA. ATP + Propanoate + CoA <=> AMP + Diphosphate + Propanoyl-CoA (R00925, EC 6.2.1.1, 6.2.1.17). Catalysed by acetyl-CoA synthetase: acs, ACK8CO_10905; propionyl-CoA synthetase: prpE (ACK8CO_16050).
* Propanoate <=> Propanoyl phosphate. ATP + Propanoate <=> ADP + Propanoyl phosphate (R01353, EC 2.7.2.1). Catalysed by acetate kinase: ACK8CO_13515, ACK8CO_16955.
* D-Tagatose 6-phosphate <=> D-Tagatose 1,6-bisphosphate. D-Tagatose 6-phosphate + ATP <=> D-Tagatose 1,6-bisphosphate + ADP (R03236, EC 2.7.1.11). Catalysed by 6-phosphofructokinase 2: ACK8CO_15560.
* D-Tagatose 6-phosphate <=> D-Tagatose 1,6-bisphosphate. CTP + D-Tagatose 6-phosphate <=> CDP + D-Tagatose 1,6-bisphosphate (R03237, EC 2.7.1.11). Catalysed by 6-phosphofructokinase 2: ACK8CO_15560.
* D-Tagatose 6-phosphate <=> D-Tagatose 1,6-bisphosphate. UTP + D-Tagatose 6-phosphate <=> UDP + D-Tagatose 1,6-bisphosphate (R03238, EC 2.7.1.11). Catalysed by 6-phosphofructokinase 2: ACK8CO_15560.
* D-Tagatose 6-phosphate <=> D-Tagatose 1,6-bisphosphate. ITP + D-Tagatose 6-phosphate <=> IDP + D-Tagatose 1,6-bisphosphate (R03239, EC 2.7.1.11). Catalysed by 6-phosphofructokinase 2: ACK8CO_15560.
* myo-Inositol 4-phosphate <=> myo-Inositol. myo-Inositol 4-phosphate + H2O <=> myo-Inositol + Orthophosphate (R01186, EC 3.1.3.25). Catalysed by myo-inositol-1(or 4)-monophosphatase: ACK8CO_07840, ACK8CO_18425.
* 4-Aminobutyraldehyde <=> 4-Aminobutanoate. 4-Aminobutyraldehyde + NADP+ + H2O <=> 4-Aminobutanoate + NADPH + H+ (R01986, EC 1.2.1.3). Catalysed by aldehyde dehydrogenase (NAD+): ACK8CO_14675, ACK8CO_14730.
* 4-Aminobutyraldehyde <=> 4-Aminobutanoate. 4-Aminobutyraldehyde + NAD+ + H2O <=> 4-Aminobutanoate + NADH + H+ (R02549, EC 1.2.1.3). Catalysed by aldehyde dehydrogenase (NAD+): ACK8CO_14675, ACK8CO_14730.
* 3,4-Dihydroxymandelaldehyde <=> 3,4-Dihydroxyphenylethyleneglycol. 3,4-Dihydroxyphenylethyleneglycol + NAD+ <=> 3,4-Dihydroxymandelaldehyde + NADH + H+ (R04880, EC 1.1.1.1). Catalysed by S-(hydroxymethyl)glutathione dehydrogenase / alcohol dehydrogenase: ACK8CO_12120; alcohol dehydrogenase, propanol-preferring: ACK8CO_02515, adhP.
* Creatine <=> Sarcosine. Creatine + H2O <=> Sarcosine + Urea (R01566, EC 3.5.3.3). Catalysed by creatinase: ACK8CO_14695.
* Creatinine <=> N-Methylhydantoin. Creatinine + H2O <=> N-Methylhydantoin + Ammonia (R02922, EC 3.5.4.21). Catalysed by cytosine/creatinine deaminase: ACK8CO_14240.
* L-Glutamate 5-semialdehyde <=> L-Glutamate. L-Glutamate 5-semialdehyde + NAD+ + H2O <=> L-Glutamate + NADH + H+ (R00245, EC 1.2.1.88). Catalysed by RHH-type transcriptional regulator, proline utilization regulon repressor / proline dehydrogenase / delta 1-pyrroline-5-carboxylate dehydrogenase: putA.
* 3'-Phosphoadenylyl sulfate <=> Adenylyl sulfate. 3'-Phosphoadenylyl sulfate + H2O <=> Adenylyl sulfate + Orthophosphate (R00508, EC 3.1.3.7). Catalysed by 3'(2'), 5'-bisphosphate nucleotidase: cysQ (ACK8CO_09135).
* sn-Glycerol 3-phosphate <=> Glycerone phosphate. sn-Glycerol 3-phosphate + NAD+ <=> Glycerone phosphate + NADH + H+ (R00842, EC 1.1.1.94). Catalysed by glycerol-3-phosphate dehydrogenase (NAD(P)+): ACK8CO_09565, ACK8CO_11890.
* sn-Glycerol 3-phosphate <=> Glycerone phosphate. sn-Glycerol 3-phosphate + NADP+ <=> Glycerone phosphate + NADPH + H+ (R00844, EC 1.1.1.94). Catalysed by glycerol-3-phosphate dehydrogenase (NAD(P)+): ACK8CO_09565, ACK8CO_11890.
* sn-Glycerol 3-phosphate <=> Glycerol. ATP + Glycerol <=> ADP + sn-Glycerol 3-phosphate (R00847, EC 2.7.1.30). Catalysed by glycerol kinase: glpK (ACK8CO_17610).
* sn-Glycerol 3-phosphate <=> Glycerone phosphate. sn-Glycerol 3-phosphate + FAD <=> Glycerone phosphate + FADH2 (R00848, EC 1.1.5.3). Catalysed by glycerol-3-phosphate dehydrogenase: glpD (ACK8CO_03785), ACK8CO_13195.
* sn-Glycerol 3-phosphate <=> 1-Acyl-sn-glycerol 3-phosphate. Acyl phosphate + sn-Glycerol 3-phosphate <=> 1-Acyl-sn-glycerol 3-phosphate + Orthophosphate (R12241, EC 2.3.1.275). Catalysed by acyl phosphate:glycerol-3-phosphate acyltransferase: plsY (ACK8CO_16515).
* Ethanolamine <=> Acetaldehyde. Ethanolamine <=> Acetaldehyde + Ammonia (R00749, EC 4.3.1.7). Catalysed by ethanolamine ammonia-lyase large subunit: ACK8CO_08930; ethanolamine ammonia-lyase small subunit: eutC (ACK8CO_08925).
* CDP-diacylglycerol <=> Phosphatidylglycerophosphate. CDP-diacylglycerol + sn-Glycerol 3-phosphate <=> CMP + Phosphatidylglycerophosphate (R01801, EC 2.7.8.5). Catalysed by CDP-diacylglycerol---glycerol-3-phosphate 3-phosphatidyltransferase: pgsA (ACK8CO_12145).
